Pathway: Purine metabolism - Mycoplasmopsis agalactiae 5632
KEGG pathway mal00230
Organism: Mycoplasmopsis agalactiae 5632 (Prokaryotes > Bacteria > Mycoplasmatota > Mycoplasmopsis)
Genes are placed on KEGG's reference pathway by orthology. The organism may not use every step.
Class: Metabolism > Nucleotide metabolism

Reactions
Inosine <=> Hypoxanthine. Inosine + Orthophosphate <=> Hypoxanthine + alpha-D-Ribose 1-phosphate (R01863, EC 2.4.2.1). Catalysed by purine-nucleoside phosphorylase: deoD (MAGa4420), deoD (MAGa5590).
AMP <=> ADP. ATP + AMP <=> 2 ADP (R00127, EC 2.7.4.3). Catalysed by adenylate kinase: adk (MAGa5740).
GMP <=> GDP. ATP + GMP <=> ADP + GDP (R00332, EC 2.7.4.8). Catalysed by guanylate kinase: gmk (MAGa2100).
Guanosine <=> Guanine. Guanosine + Orthophosphate <=> Guanine + alpha-D-Ribose 1-phosphate (R02147, EC 2.4.2.1). Catalysed by purine-nucleoside phosphorylase: deoD.
D-Ribose 5-phosphate => 5-Phospho-alpha-D-ribose 1-diphosphate. ATP + D-Ribose 5-phosphate <=> AMP + 5-Phospho-alpha-D-ribose 1-diphosphate (R01049, EC 2.7.6.1). Catalysed by ribose-phosphate pyrophosphokinase: prs (MAGa1880).
1-(5'-Phosphoribosyl)-5-amino-4-imidazolecarboxamide <=> 5-Amino-4-imidazolecarboxyamide. 1-(5'-Phosphoribosyl)-5-amino-4-imidazolecarboxamide + Diphosphate <=> 5-Amino-4-imidazolecarboxyamide + 5-Phospho-alpha-D-ribose 1-diphosphate (R04378, EC 2.4.2.7). Catalysed by adenine phosphoribosyltransferase: apt (MAGa7950).
Hypoxanthine => IMP. IMP + Diphosphate <=> Hypoxanthine + 5-Phospho-alpha-D-ribose 1-diphosphate (R01132, EC 2.4.2.8). Catalysed by hypoxanthine phosphoribosyltransferase: hpt (MAGa4340).
Adenine <=> Deoxyadenosine. Deoxyadenosine + Orthophosphate <=> Adenine + 2-Deoxy-D-ribose 1-phosphate (R02557, EC 2.4.2.1). Catalysed by purine-nucleoside phosphorylase: deoD.
dAMP <=> dADP. ATP + dAMP <=> ADP + dADP (R01547, EC 2.7.4.3). Catalysed by adenylate kinase: adk.
Deoxyinosine <=> Hypoxanthine. Deoxyinosine + Orthophosphate <=> Hypoxanthine + 2-Deoxy-D-ribose 1-phosphate (R02748, EC 2.4.2.1). Catalysed by purine-nucleoside phosphorylase: deoD.
AMP <=> Adenine. AMP + Diphosphate <=> Adenine + 5-Phospho-alpha-D-ribose 1-diphosphate (R00190, EC 2.4.2.7). Catalysed by adenine phosphoribosyltransferase: apt.
Adenosine <=> Adenine. Adenosine + Orthophosphate <=> Adenine + alpha-D-Ribose 1-phosphate (R01561, EC 2.4.2.1). Catalysed by purine-nucleoside phosphorylase: deoD.
Xanthine => Xanthosine 5'-phosphate. Xanthosine 5'-phosphate + Diphosphate <=> Xanthine + 5-Phospho-alpha-D-ribose 1-diphosphate (R02142, EC 2.4.2.8). Catalysed by hypoxanthine phosphoribosyltransferase: hpt.
Xanthosine <=> Xanthine. Xanthosine + Orthophosphate <=> Xanthine + alpha-D-Ribose 1-phosphate (R02297, EC 2.4.2.1). Catalysed by purine-nucleoside phosphorylase: deoD.
Guanine => GMP. GMP + Diphosphate <=> Guanine + 5-Phospho-alpha-D-ribose 1-diphosphate (R01229, EC 2.4.2.8). Catalysed by hypoxanthine phosphoribosyltransferase: hpt.
dGMP <=> dGDP. ATP + dGMP <=> ADP + dGDP (R02090, EC 2.7.4.8). Catalysed by guanylate kinase: gmk.
dZMP => dZDP. dZMP + ATP <=> dZDP + ADP (R12852, EC 2.7.4.8). Catalysed by guanylate kinase: gmk.
Deoxyguanosine <=> Guanine. Deoxyguanosine + Orthophosphate <=> Guanine + 2-Deoxy-D-ribose 1-phosphate (R01969, EC 2.4.2.1). Catalysed by purine-nucleoside phosphorylase: deoD.
alpha-D-Ribose 1-phosphate <=> D-Ribose 5-phosphate (R01057, EC 5.4.2.7). Catalysed by phosphopentomutase: deoB (MAGa2930).
2',3'-Cyclic AMP => 3'-AMP. 2',3'-Cyclic AMP + H2O <=> 3'-AMP (R03537, EC 3.1.4.16). Catalysed by 2',3'-cyclic-nucleotide 2'-phosphodiesterase: MAGa6150.
2',3'-Cyclic GMP => Guanosine 3'-phosphate. 2',3'-Cyclic GMP + H2O <=> Guanosine 3'-phosphate (R05135, EC 3.1.4.16). Catalysed by 2',3'-cyclic-nucleotide 2'-phosphodiesterase: MAGa6150.

Modules complete in this genome
PRPP biosynthesis, ribose-5P => PRPP (M00005)
